AGORA2 Klebsiella pneumoniae subsp pneumoniae KPNIH17: Alanine and aspartate metabolism
Organism: Klebsiella pneumoniae subsp pneumoniae KPNIH17
14 reactions and 28 genes.
Reactions are grouped by the subsystem they have in other AGORA2 strains.

- L-alanine + glyoxylate → Glycine + Pyruvate in the cytoplasm. Alanine glyoxylate aminotransferase (irreversible) (EC 2.6.1.44), encoded by KPNIH17_RS08075 and KPNIH17_RS08075.
- L-alanine ⇌ D-alanine in the cytoplasm. Alanine Racemase (EC 5.1.1.1), encoded by 1128951.3.2446.peg or 1128951.3.3406.peg.
- 2 D-alanine + ATP → ADP + D-Alanyl-D-alanine + proton + hydrogenphosphate in the cytoplasm. D-alanine--D-alanine ligase (EC 6.3.2.4), no gene assigned.
- D-alanine + Flavin adenine dinucleotide oxidized + Water → Flavin adenine dinucleotide reduced + Ammonium + Pyruvate in the cytoplasm. D-Amino acid dehydrogenase (EC 1.4.99.1), encoded by KPNIH17_RS13660 or KPNIH17_RS15595 or WP_002910888.1.
- N-acetyl-L-aspartate(2-) + Water → Acetate + L-aspartate in the cytoplasm. N-Acetyl-L-Aspartate Amidohydrolase (EC 3.5.1.15), encoded by KPNIH17_RS03155 or WP_002898927.1.
- L-aspartate + ATP + L-citrulline → AMP + N(omega)-(L-Arginino)succinate + proton + Diphosphate in the cytoplasm. Argininosuccinate Synthase (EC 6.3.4.5), encoded by 1128951.3.892_23.peg.
- N(omega)-(L-Arginino)succinate ⇌ L-arginine + Fumarate in the cytoplasm. Argininosuccinate Lyase (EC 4.3.2.1), encoded by 1128951.3.3609_25.peg or 1128951.3.3973_26.peg.
- L-aspartate + ATP + L-glutamine + Water → AMP + L-asparagine + L-glutamate + proton + Diphosphate in the cytoplasm. Asparagine Synthase (Glutamine-Hydrolysing) (EC 6.3.5.4), encoded by 1128951.3.527_11.peg.
- L-aspartate + ATP + Ammonium ⇌ ADP + L-asparagine + proton + hydrogenphosphate in the cytoplasm. L Aspartate ammonia ligase ADP forming, encoded by KPNIH17_RS24090.
- L-asparagine + proton + Hydroxylamine ⇌ L-Aspartylhydroxamate + Ammonium in the cytoplasm. L-Asparagine:hydroxylamine gamma-aspartyltransferase, encoded by WP_002894943.1 or WP_004198770.1.
- L-asparagine + Water → L-aspartate + Ammonium in the cytoplasm. L-Asparagine Amidohydrolase / Cyanoamino Acid Metabolism / Nitrogen Metabolism Ec:3.5.1.1 Ec:3.5.1.38, encoded by 1128951.3.3581_15.peg or 1128951.3.4993_16.peg.
- L-aspartate + ATP + Ammonium → AMP + L-asparagine + proton + Diphosphate in the cytoplasm. asparagine synthetase (EC 6.3.1.1), encoded by 1128951.3.3873.peg.
- L-aspartate → Fumarate + Ammonium in the cytoplasm. L-aspartase (EC 4.3.1.1), encoded by WP_002885424.1 or KPNIH17_RS02235.
- 2-Oxoglutarate + L-aspartate ⇌ L-glutamate + Oxaloacetate in the cytoplasm. Aspartate Transaminase (EC 2.6.1.1), encoded by 1128951.3.1100.peg or 1128951.3.1118.peg or 1128951.3.1444.peg or 1128951.3.2501.peg or 1128951.3.2966.peg or 1128951.3.3473.peg or 1128951.3.650.peg or 1128951.3.651.peg.